Tyrosine metabolism in Ralstonia solanacearum (strain Po82)
Subsystem of Path2Models BMID000000142090, a genome-scale metabolic model of Ralstonia solanacearum (strain Po82). It holds 20 reactions and 27 genes.
The model assigns no subsystems; reactions are grouped by the KEGG pathway of their KEGG reaction, so a group may be only a fragment of its pathway. Arrows are two-way because the pipeline did not curate directions.

- 2 H(+) + succinate(2-) + NADPH ⇌ 4-oxobutanoate + H2O + NADP(+) in the intracellular. Succinate-semialdehyde:NADP+ oxidoreductase (EC 1.2.1.16, 1.2.1.79), encoded by RSPO_c02659 or RSPO_c03335 or RSPO_m01313 or RSPO_m01601. KEGG R00714.
- 2 H(+) + NADH(2-) + succinate(2-) ⇌ 4-oxobutanoate + H2O + NAD(+) in the intracellular. Succinate-semialdehyde:NAD+ oxidoreductase (EC 1.2.1.16, 1.2.1.24), encoded by RSPO_c02659 or RSPO_c03335 or RSPO_m01313 or RSPO_m01601. KEGG R00713.
- 3,4-dihydroxyphenylethyleneglycol + NAD(+) ⇌ H(+) + NADH(2-) + 3,4-dihydroxymandelaldehyde in the intracellular. 3,4-dihydroxyphenylethyleneglycol:NAD+ oxidoreductase (EC 1.1.1.1), encoded by RSPO_c00351 or RSPO_c01555 or RSPO_c02756. KEGG R04880.
- 4-oxobutanoate + pyruvate ⇌ 4-hydroxy-2-ketopimelate in the intracellular. 4-hydroxy-2-oxo-heptandioate succinate semialdehyde-lyase (pyruvate-forming) (EC 4.1.2.-, 4.1.2.n4), encoded by RSPO_c01668 or RSPO_m01405 or RSPO_m01603. KEGG R01645, R01647.
- 3-maleylpyruvate ⇌ 3-fumarylpyruvate in the intracellular. 3-Maleylpyruvate cis-trans-isomerase (EC 5.2.1.2, 5.2.1.4), encoded by RSPO_c03020. KEGG R03868.
- H2O + 3-fumarylpyruvate ⇌ H(+) + pyruvate + fumarate(2-) in the intracellular. 3-fumarylpyruvate fumarylhydrolase (EC 3.7.1.-, 3.7.1.20, 3.7.1.5), encoded by RSPO_c02278 or RSPO_c03021. KEGG R01085.
- H2O + 4-fumarylacetoacetate(2-) ⇌ H(+) + acetoacetate + fumarate(2-) in the intracellular. 4-fumarylacetoacetate fumarylhydrolase (EC 3.7.1.2), encoded by RSPO_c03104 or RSPO_m01026. KEGG R01364.
- pyruvate + L-tyrosine zwitterion ⇌ 3-(4-hydroxyphenyl)pyruvate + L-alanine zwitterion in the intracellular. L-tyrosine:pyruvate aminotransferase (EC 2.6.1.58), encoded by RSPO_c00550 or RSPO_c02359 or RSPO_c02453 or RSPO_m00774. KEGG R09254.
- CO(2) + homogentisate ⇌ 3-(4-hydroxyphenyl)pyruvate + dioxygen in the intracellular. 4-Hydroxyphenylpyruvate:oxygen oxidoreductase (hydroxylating,decarboxylating) (EC 1.13.11.27), encoded by RSPO_c00382 or RSPO_m00556 or RSPO_m00663. KEGG R02521.
- 2-oxoglutarate + L-tyrosine zwitterion ⇌ 3-(4-hydroxyphenyl)pyruvate + L-glutamate in the intracellular. L-tyrosine:2-oxoglutarate aminotransferase (EC 2.6.1.1, 2.6.1.5, 2.6.1.57, 2.6.1.9), encoded by RSPO_m00774 or RSPO_c00550 or RSPO_c02453 or RSPO_c02359. KEGG R00734.
- H(+) + H2O + dioxygen + L-tyrosine zwitterion ⇌ H(+) + NH4(+) + 3-(4-hydroxyphenyl)pyruvate + hydrogen peroxide in the intracellular. L-Tyrosine:oxygen oxidoreductase (deaminating) (EC 1.4.3.2), encoded by RSPO_c00550 or RSPO_c02359 or RSPO_c02453 or RSPO_m00774. KEGG R00729.
- H2O + dioxygen + tyramine ⇌ NH4(+) + hydrogen peroxide + (4-hydroxyphenyl)acetaldehyde in the intracellular. Tyramine:oxygen oxidoreductase(deaminating)(flavin-containing) (EC 1.4.3.21, 1.4.3.22, 1.4.3.4, 1.4.3.6, 1.4.9.2), encoded by RSPO_m00628. KEGG R02382.
- H2O + dopamine + dioxygen ⇌ 3,4-dihydroxyphenylacetaldehyde + NH4(+) + hydrogen peroxide in the intracellular. 4-(2-Aminoethyl)-1,2-benzenediol:oxygen oxidoreductase(deaminating)(flavin-containing) (EC 1.4.3.21, 1.4.3.4, 1.4.3.6, 1.4.9.2), encoded by RSPO_m00628. KEGG R04300.
- H(+) + 3-maleylpyruvate ⇌ dioxygen + 2,5-dihydroxybenzoate in the intracellular. Gentisate:oxygen 1,2-oxidoreductase (decyclizing) (EC 1.13.11.4), encoded by RSPO_c02277. KEGG R02656.
- H(+) + 4-maleylacetoacetate ⇌ homogentisate + dioxygen in the intracellular. Homogentisate:oxygen 1,2-oxidoreductase (decyclizing) (EC 1.13.11.5), encoded by RSPO_m01027. KEGG R02519.
- 2 H2O + 2 indole-5,6-quinone ⇌ 2 5,6-dihydroxyindole + dioxygen in the intracellular. 5,6-dihydroxyindole:oxygen oxidoreductase (EC 1.14.18.1), encoded by RSPO_c01550. KEGG R04884.
- L-dopa zwitterion + dioxygen + L-tyrosine zwitterion ⇌ L-dopaquinone zwitterion + H2O + L-dopa zwitterion in the intracellular. L-Tyrosine,L-dopa:oxygen oxidoreductase (EC 1.10.3.1, 1.14.18.1), encoded by RSPO_c01550. KEGG R02078.
- dioxygen + 2 L-tyrosine zwitterion ⇌ 2 L-dopa zwitterion in the intracellular. 1,2-Benzenediol:oxygen oxidoreductase (EC 1.10.3.1, 1.14.18.1), encoded by RSPO_c01550. KEGG R00031, R00731.
- 5,6,7,8-tetrahydrobiopterin + dioxygen + L-tyrosine zwitterion ⇌ H2O + D-erythro-7,8-dihydrobiopterin + L-dopa zwitterion in the intracellular. L-Tyrosine,tetrahydrobiopterin:oxygen oxidoreductase (3-hydroxylating) (EC 1.14.16.2), encoded by RSPO_c01550. KEGG R01815.
- (3E)-5-oxopent-3-ene-1,2,5-tricarboxylate ⇌ 5-Carboxy-2-oxohept-3-enedioate in the intracellular. 5-Carboxymethyl-2-hydroxymuconate delta2,delta4-2-oxo,delta3-isomerase (EC 5.3.3.10), encoded by RSPO_c01032. KEGG R04379.